A KEGG organism pathway
Organism: Proteus mirabilis HI4320 (Prokaryotes > Bacteria > Enterobacteria > Proteus)
Projected from a reference pathway through KEGG orthologs, so not all of it need apply to this organism.

## Reaction sequence 1 (genes listed for only part of it)
1. Palmitoyl-CoA => trans-Hexadec-2-enoyl-CoA. Palmitoyl-CoA + FAD <=> trans-Hexadec-2-enoyl-CoA + FADH2 (R01279, EC 1.3.99.-). Catalysed by acyl-CoA dehydrogenase: fadE (PMI0348).
2. trans-Hexadec-2-enoyl-CoA <=> (S)-3-Hydroxyhexadecanoyl-CoA. (S)-3-Hydroxyhexadecanoyl-CoA <=> trans-Hexadec-2-enoyl-CoA + H2O (R04738, EC 4.2.1.17). Catalysed by 3-hydroxyacyl-CoA dehydrogenase / enoyl-CoA hydratase / 3-hydroxybutyryl-CoA epimerase: fadJ (PMI1807); 3-hydroxyacyl-CoA dehydrogenase / enoyl-CoA hydratase / 3-hydroxybutyryl-CoA epimerase / enoyl-CoA isomerase: fadB (PMI3550).
3. (S)-3-Hydroxyhexadecanoyl-CoA <=> 3-Oxopalmitoyl-CoA. (S)-3-Hydroxyhexadecanoyl-CoA + NAD+ <=> 3-Oxopalmitoyl-CoA + NADH + H+ (R04737, EC 1.1.1.35). Catalysed by 3-hydroxyacyl-CoA dehydrogenase / enoyl-CoA hydratase / 3-hydroxybutyryl-CoA epimerase: fadJ; 3-hydroxyacyl-CoA dehydrogenase / enoyl-CoA hydratase / 3-hydroxybutyryl-CoA epimerase / enoyl-CoA isomerase: fadB.
4. 3-Oxopalmitoyl-CoA <=> Tetradecanoyl-CoA + Acetyl-CoA. Tetradecanoyl-CoA + Acetyl-CoA <=> CoA + 3-Oxopalmitoyl-CoA (R03991, EC 2.3.1.16). Catalysed by acetyl-CoA acyltransferase: fadI (PMI1808), fadA (PMI3549).
5. Tetradecanoyl-CoA => trans-Tetradec-2-enoyl-CoA. Tetradecanoyl-CoA + FAD <=> trans-Tetradec-2-enoyl-CoA + FADH2 (R03990, EC 1.3.99.-). Catalysed by acyl-CoA dehydrogenase: fadE.
6. trans-Tetradec-2-enoyl-CoA <=> (S)-3-Hydroxytetradecanoyl-CoA. (S)-3-Hydroxytetradecanoyl-CoA <=> trans-Tetradec-2-enoyl-CoA + H2O (R04740, EC 4.2.1.17). Catalysed by 3-hydroxyacyl-CoA dehydrogenase / enoyl-CoA hydratase / 3-hydroxybutyryl-CoA epimerase: fadJ; 3-hydroxyacyl-CoA dehydrogenase / enoyl-CoA hydratase / 3-hydroxybutyryl-CoA epimerase / enoyl-CoA isomerase: fadB.
7. (S)-3-Hydroxytetradecanoyl-CoA <=> 3-Oxotetradecanoyl-CoA. (S)-3-Hydroxytetradecanoyl-CoA + NAD+ <=> 3-Oxotetradecanoyl-CoA + NADH (R04739, EC 1.1.1.35). Catalysed by 3-hydroxyacyl-CoA dehydrogenase / enoyl-CoA hydratase / 3-hydroxybutyryl-CoA epimerase: fadJ; 3-hydroxyacyl-CoA dehydrogenase / enoyl-CoA hydratase / 3-hydroxybutyryl-CoA epimerase / enoyl-CoA isomerase: fadB.
8. 3-Oxotetradecanoyl-CoA <=> Lauroyl-CoA + Acetyl-CoA. Lauroyl-CoA + Acetyl-CoA <=> CoA + 3-Oxotetradecanoyl-CoA (R03858, EC 2.3.1.16). Catalysed by acetyl-CoA acyltransferase: fadI, fadA.
9. Lauroyl-CoA => 2-trans-Dodecenoyl-CoA. Lauroyl-CoA + FAD <=> 2-trans-Dodecenoyl-CoA + FADH2 (R03857, EC 1.3.99.-). Catalysed by acyl-CoA dehydrogenase: fadE.
10. 2-trans-Dodecenoyl-CoA <=> (S)-3-Hydroxydodecanoyl-CoA. (S)-3-Hydroxydodecanoyl-CoA <=> 2-trans-Dodecenoyl-CoA + H2O (R04170, EC 4.2.1.17). Catalysed by 3-hydroxyacyl-CoA dehydrogenase / enoyl-CoA hydratase / 3-hydroxybutyryl-CoA epimerase: fadJ; 3-hydroxyacyl-CoA dehydrogenase / enoyl-CoA hydratase / 3-hydroxybutyryl-CoA epimerase / enoyl-CoA isomerase: fadB.
11. (S)-3-Hydroxydodecanoyl-CoA <=> 3-Oxododecanoyl-CoA. (S)-3-Hydroxydodecanoyl-CoA + NAD+ <=> 3-Oxododecanoyl-CoA + NADH + H+ (R04741, EC 1.1.1.35). Catalysed by 3-hydroxyacyl-CoA dehydrogenase / enoyl-CoA hydratase / 3-hydroxybutyryl-CoA epimerase: fadJ; 3-hydroxyacyl-CoA dehydrogenase / enoyl-CoA hydratase / 3-hydroxybutyryl-CoA epimerase / enoyl-CoA isomerase: fadB.
12. 3-Oxododecanoyl-CoA <=> Decanoyl-CoA + Acetyl-CoA. Decanoyl-CoA + Acetyl-CoA <=> CoA + 3-Oxododecanoyl-CoA (R04742, EC 2.3.1.16). Catalysed by acetyl-CoA acyltransferase: fadI, fadA.
13. Decanoyl-CoA => trans-Dec-2-enoyl-CoA. Decanoyl-CoA + FAD <=> trans-Dec-2-enoyl-CoA + FADH2 (R04754, EC 1.3.99.-). Catalysed by acyl-CoA dehydrogenase: fadE.
14. trans-Dec-2-enoyl-CoA <=> (S)-Hydroxydecanoyl-CoA. (S)-Hydroxydecanoyl-CoA <=> trans-Dec-2-enoyl-CoA + H2O (R04744, EC 4.2.1.17). Catalysed by 3-hydroxyacyl-CoA dehydrogenase / enoyl-CoA hydratase / 3-hydroxybutyryl-CoA epimerase: fadJ; 3-hydroxyacyl-CoA dehydrogenase / enoyl-CoA hydratase / 3-hydroxybutyryl-CoA epimerase / enoyl-CoA isomerase: fadB.
15. (S)-Hydroxydecanoyl-CoA <=> 3-Oxodecanoyl-CoA. Reaction R04743. No gene is listed for this step.
16. 3-Oxodecanoyl-CoA <=> Octanoyl-CoA + Acetyl-CoA. Octanoyl-CoA + Acetyl-CoA <=> CoA + 3-Oxodecanoyl-CoA (R03778, EC 2.3.1.16). Catalysed by acetyl-CoA acyltransferase: fadI, fadA.
17. Octanoyl-CoA => trans-Oct-2-enoyl-CoA. Octanoyl-CoA + FAD <=> trans-Oct-2-enoyl-CoA + FADH2 (R03777, EC 1.3.99.-). Catalysed by acyl-CoA dehydrogenase: fadE.
18. trans-Oct-2-enoyl-CoA <=> (S)-3-Hydroxyoctanoyl-CoA. (S)-3-Hydroxyoctanoyl-CoA <=> trans-Oct-2-enoyl-CoA + H2O (R04746, EC 4.2.1.17). Catalysed by 3-hydroxyacyl-CoA dehydrogenase / enoyl-CoA hydratase / 3-hydroxybutyryl-CoA epimerase: fadJ; 3-hydroxyacyl-CoA dehydrogenase / enoyl-CoA hydratase / 3-hydroxybutyryl-CoA epimerase / enoyl-CoA isomerase: fadB.
19. (S)-3-Hydroxyoctanoyl-CoA <=> 3-Oxooctanoyl-CoA. (S)-3-Hydroxyoctanoyl-CoA + NAD+ <=> 3-Oxooctanoyl-CoA + NADH + H+ (R04745, EC 1.1.1.35). Catalysed by 3-hydroxyacyl-CoA dehydrogenase / enoyl-CoA hydratase / 3-hydroxybutyryl-CoA epimerase: fadJ; 3-hydroxyacyl-CoA dehydrogenase / enoyl-CoA hydratase / 3-hydroxybutyryl-CoA epimerase / enoyl-CoA isomerase: fadB.
20. 3-Oxooctanoyl-CoA <=> Hexanoyl-CoA + Acetyl-CoA. Hexanoyl-CoA + Acetyl-CoA <=> CoA + 3-Oxooctanoyl-CoA (R04747, EC 2.3.1.16). Catalysed by acetyl-CoA acyltransferase: fadI, fadA.
21. Hexanoyl-CoA => trans-Hex-2-enoyl-CoA. Hexanoyl-CoA + FAD <=> trans-Hex-2-enoyl-CoA + FADH2 (R04751, EC 1.3.99.-). Catalysed by acyl-CoA dehydrogenase: fadE.
22. trans-Hex-2-enoyl-CoA <=> (S)-Hydroxyhexanoyl-CoA. (S)-Hydroxyhexanoyl-CoA <=> trans-Hex-2-enoyl-CoA + H2O (R04749, EC 4.2.1.17). Catalysed by 3-hydroxyacyl-CoA dehydrogenase / enoyl-CoA hydratase / 3-hydroxybutyryl-CoA epimerase: fadJ; 3-hydroxyacyl-CoA dehydrogenase / enoyl-CoA hydratase / 3-hydroxybutyryl-CoA epimerase / enoyl-CoA isomerase: fadB.
23. (S)-Hydroxyhexanoyl-CoA <=> 3-Oxohexanoyl-CoA. (S)-Hydroxyhexanoyl-CoA + NAD+ <=> 3-Oxohexanoyl-CoA + NADH + H+ (R04748, EC 1.1.1.35). Catalysed by 3-hydroxyacyl-CoA dehydrogenase / enoyl-CoA hydratase / 3-hydroxybutyryl-CoA epimerase: fadJ; 3-hydroxyacyl-CoA dehydrogenase / enoyl-CoA hydratase / 3-hydroxybutyryl-CoA epimerase / enoyl-CoA isomerase: fadB.
24. 3-Oxohexanoyl-CoA <=> Butanoyl-CoA + Acetyl-CoA. Acetyl-CoA + Butanoyl-CoA <=> CoA + 3-Oxohexanoyl-CoA (R01177, EC 2.3.1.16). Catalysed by acetyl-CoA acyltransferase: fadI, fadA.
25. Butanoyl-CoA => Crotonoyl-CoA. Butanoyl-CoA + FAD <=> FADH2 + Crotonoyl-CoA (R01175, EC 1.3.99.-). Catalysed by acyl-CoA dehydrogenase: fadE.
26. Crotonoyl-CoA <=> (S)-3-Hydroxybutanoyl-CoA. (S)-3-Hydroxybutanoyl-CoA <=> Crotonoyl-CoA + H2O (R03026, EC 4.2.1.17). Catalysed by 3-hydroxyacyl-CoA dehydrogenase / enoyl-CoA hydratase / 3-hydroxybutyryl-CoA epimerase: fadJ; 3-hydroxyacyl-CoA dehydrogenase / enoyl-CoA hydratase / 3-hydroxybutyryl-CoA epimerase / enoyl-CoA isomerase: fadB.
27. (S)-3-Hydroxybutanoyl-CoA <=> Acetoacetyl-CoA. (S)-3-Hydroxybutanoyl-CoA + NAD+ <=> Acetoacetyl-CoA + NADH + H+ (R01975, EC 1.1.1.35). Catalysed by 3-hydroxyacyl-CoA dehydrogenase / enoyl-CoA hydratase / 3-hydroxybutyryl-CoA epimerase: fadJ; 3-hydroxyacyl-CoA dehydrogenase / enoyl-CoA hydratase / 3-hydroxybutyryl-CoA epimerase / enoyl-CoA isomerase: fadB.
28. Acetoacetyl-CoA <=> Acetyl-CoA. 2 Acetyl-CoA <=> CoA + Acetoacetyl-CoA (R00238, EC 2.3.1.16). Catalysed by acetyl-CoA acyltransferase: fadI, fadA.

## Further reactions
  Hexadecanoic acid <=> Palmitoyl-CoA. ATP + Hexadecanoic acid + CoA <=> AMP + Palmitoyl-CoA + Diphosphate (R01280, EC 6.2.1.3). Catalysed by long-chain-fatty-acid---CoA ligase: PMI2081, fadD (PMI1166).
  (S)-3-Hydroxybutanoyl-CoA <=> (R)-3-Hydroxybutanoyl-CoA (R03276, EC 5.1.2.3). Catalysed by 3-hydroxyacyl-CoA dehydrogenase / enoyl-CoA hydratase / 3-hydroxybutyryl-CoA epimerase: fadJ; 3-hydroxyacyl-CoA dehydrogenase / enoyl-CoA hydratase / 3-hydroxybutyryl-CoA epimerase / enoyl-CoA isomerase: fadB.
  Acyl-carrier protein + Long-chain fatty acid <=> Long-chain acyl-[acyl-carrier protein]. ATP + Long-chain fatty acid + Acyl-carrier protein <=> AMP + Diphosphate + Long-chain acyl-[acyl-carrier protein] (R01406, EC 6.2.1.20). Catalysed by acyl-[acyl-carrier-protein]-phospholipid O-acyltransferase / long-chain-fatty-acid--[acyl-carrier-protein] ligase: aas (PMI0372).
  cis,cis-3,6-Dodecadienoyl-CoA <=> trans,cis-Lauro-2,6-dienoyl-CoA (R04756, EC 5.3.3.8). Catalysed by 3-hydroxyacyl-CoA dehydrogenase / enoyl-CoA hydratase / 3-hydroxybutyryl-CoA epimerase / enoyl-CoA isomerase: fadB.
  Primary alcohol <=> Aldehyde. Primary alcohol + NAD+ <=> Aldehyde + NADH + H+ (R00623, EC 1.1.1.1). Catalysed by S-(hydroxymethyl)glutathione dehydrogenase / alcohol dehydrogenase: adhC (PMI0450); acetaldehyde dehydrogenase / alcohol dehydrogenase: adhE (PMI1486); alcohol dehydrogenase: PMI0657.
  Aldehyde <=> Fatty acid. Aldehyde + NAD+ + H2O <=> Fatty acid + NADH + H+ (R00631, EC 1.2.1.3). Catalysed by aldehyde dehydrogenase (NAD+): aldB (PMI2113).

The pathway described above: Fatty acid degradation - Proteus mirabilis HI4320
KEGG pathway pmr00071
Class: Metabolism > Lipid metabolism

## Modules complete in this genome
  beta-Oxidation, acyl-CoA synthesis (M00086)
  beta-Oxidation (M00087)
